YH_bin_32_pep (JianfengLiu1/Biohydrogen_GEMs_iMeta): Inorganic Ion Transport and Metabolism
Organism: an organism or community that the file does not name
13 reactions and 5 genes.
The model file names no subsystems; reactions are grouped by the subsystem or pathway that their identifiers have in BiGG, VMH, KEGG or MetaCyc, so a group may be only a fragment of its pathway.

1. FMNH2-dependent monooxygenase (methanesulfonate) (FDMO2), EC 1.14.14.34, 1.14.14.5
   Reduced FMN + Methanesulfonate + O2 → Formaldehyde + FMN C17H19N4O9P + H2O + H+ + Sulfite  (cytosol)

2. Dicitrate Fe(III) binding (spontaneous) (FE3DCITexs)
   2 Citrate + Iron (Fe3+) → Fe(III)dicitrate  (extracellular space)
   Genes: none (spontaneous)

3. Hydrogen sulfide oxidation (H2SO)
   Hydrogen sulfide + 2 O2 → 2 H+ + Sulfate  (cytosol)
   Genes: none (spontaneous)

4. Magnesium (Mg+2) ABC transporter (ubtake, periplasm) (MG2uabcpp), EC 3.6.3.2
   ATP [cytosol] + H2O [cytosol] + Magnesium [periplasm] → ADP [cytosol] + H+ [cytosol] + Magnesium [cytosol] + Phosphate [cytosol]
   Genes: YH_bin_32_GM002029

5. Ammonia reversible transport (periplasm) (NH4tpp)
   Ammonium [periplasm] ⇌ Ammonium [cytosol]
   Genes: none (spontaneous)

6. O2 transport via diffusion (periplasm) (O2tpp)
   O2 [periplasm] ⇌ O2 [cytosol]
   Genes: none (spontaneous)

7. Phosphate reversible transport via symport (periplasm) (PIt2rpp)
   H+ [periplasm] + Phosphate [periplasm] → H+ [cytosol] + Phosphate [cytosol]
   Genes: YH_bin_32_GM001844

8. Cadmium (Cd+2) ABC transporter (periplasm) (CD2abcpp), EC 3.6.3.3, 3.6.3.46
   ATP [cytosol] + Cadmium [cytosol] + H2O [cytosol] → ADP [cytosol] + Cadmium [periplasm] + H+ [cytosol] + Phosphate [cytosol]
   Genes: YH_bin_32_GM002205

9. Cadmium (+2) transport in via permease (no H+) (CD2tpp)
   Cadmium [periplasm] → Cadmium [cytosol]

10. Nickle (Ni+2) transport out via proton antiport (periplasm) (NI2t3pp)
   H+ [periplasm] + Nickel [cytosol] → H+ [cytosol] + Nickel [periplasm]

11. Nickel transport via ABC system (uptake, periplasm) (NI2uabcpp), EC 3.6.3.24
   ATP [cytosol] + H2O [cytosol] + Nickel [periplasm] → ADP [cytosol] + H+ [cytosol] + Nickel [cytosol] + Phosphate [cytosol]
   Genes: YH_bin_32_GM002029

12. Zinc (Zn+2) ABC transporter, efflux (periplasm) (ZN2abcpp), EC 3.6.3.5
   ATP [cytosol] + H2O [cytosol] + Zinc [cytosol] → ADP [cytosol] + H+ [cytosol] + Phosphate [cytosol] + Zinc [periplasm]
   Genes: YH_bin_32_GM002205

13. Zinc (Zn+2) transport via ABC system (periplasm) (ZNabcpp), EC 3.6.3.5
   ATP [cytosol] + H2O [cytosol] + Zinc [periplasm] → ADP [cytosol] + H+ [cytosol] + Phosphate [cytosol] + Zinc [cytosol]
   Genes: YH_bin_32_GM001740 and YH_bin_32_GM001741